UTP and CTP dephosphorylation I in an organism or community that the file does not name
Subsystem of GCA_001314995.1 (dienerlab/2026_strain_course), a genome-scale metabolic model of an organism or community that the file does not name. It holds 19 reactions and 6 genes.

1. ATP phosphohydrolase (protein-secreting), EC 7.1.2.2
   H2O + ATP => H+ + ADP + Phosphate  (cytosol)
   Genes: CP012938_1_1291 or CP012938_1_912 or CP012938_1_1283
   KEGG R00086; MetaNetX MNXR96131

2. Adenosine 5'-monophosphate phosphohydrolase, EC 3.1.3.5
   H2O + AMP => Phosphate + Adenosine  (cytosol)
   Genes: CP012938_1_4213
   KEGG R00183; MetaNetX MNXR102037

3. Cytidine-5'-monophosphate phosphohydrolase, EC 3.1.3.5
   H2O + CMP => Phosphate + Cytidine  (cytosol)
   Genes: CP012938_1_4213
   KEGG R00511; MetaNetX MNXR102034

4. UTP:ammonia ligase(ADP-forming), EC 6.3.4.2
   ATP + NH3 + UTP => 2 H+ + ADP + Phosphate + CTP  (cytosol)
   Genes: CP012938_1_1117
   KEGG R00571; MetaNetX MNXR96944

5. UTP:L-glutamine amido-ligase (ADP-forming), EC 6.3.4.2
   H2O + ATP + L-Glutamine + UTP => 2 H+ + ADP + Phosphate + L-Glutamate + CTP  (cytosol)
   Genes: CP012938_1_1117
   KEGG R00573; MetaNetX MNXR96945

6. Uridine 5'-monophosphate phosphohydrolase, EC 3.1.3.5
   H2O + UMP => Phosphate + Uridine  (cytosol)
   Genes: CP012938_1_4213
   KEGG R00963; MetaNetX MNXR102032

7. Inosine 5'-monophosphate phosphohydrolase, EC 3.1.3.5
   H2O + IMP => Phosphate + Inosine  (cytosol)
   Genes: CP012938_1_4213
   KEGG R01126; MetaNetX MNXR102030

8. Guanosine 5'-monophosphate phosphohydrolase, EC 3.1.3.5
   H2O + GMP => Phosphate + Guanosine  (cytosol)
   Genes: CP012938_1_4213
   KEGG R01227; MetaNetX MNXR100381

9. Thymidylate 5'-phosphohydrolase, EC 3.1.3.5
   H2O + dTMP => Phosphate + Thymidine  (cytosol)
   Genes: CP012938_1_4213
   KEGG R01569; MetaNetX MNXR102035

10. dCDP nucleotidohydrolase, EC 3.6.1.9, 3.6.1.12, 3.6.1.65
   H2O + dCDP => 2 H+ + Phosphate + dCMP  (cytosol)
   Genes: CP012938_1_1726
   KEGG R01667; MetaNetX MNXR101930

11. 2'-Deoxycytidine 5'-monophosphate phosphohydrolase, EC 3.1.3.5
   H2O + dCMP => Phosphate + Deoxycytidine  (cytosol)
   Genes: CP012938_1_4213
   KEGG R01664; MetaNetX MNXR102033

12. 2'-Deoxyguanosine 5'-monophosphate phosphohydrolase, EC 3.1.3.5
   H2O + dGMP => Phosphate + Deoxyguanosine  (cytosol)
   Genes: CP012938_1_4213
   KEGG R01968; MetaNetX MNXR102038

13. 2'-Deoxyadenosine 5'-monophosphate phosphohydrolase, EC 3.1.3.5
   H2O + dAMP => Phosphate + Deoxyadenosine  (cytosol)
   Genes: CP012938_1_4213
   KEGG R02088; MetaNetX MNXR102036

14. 2'-Deoxyuridine 5'-monophosphate phosphohydrolase, EC 3.1.3.5
   H2O + dUMP => Phosphate + Deoxyuridine  (cytosol)
   Genes: CP012938_1_4213
   KEGG R02102; MetaNetX MNXR102028

15. Nicotinamide ribonucleotide phosphohydrolase, EC 3.1.3.5
   H2O + Nicotinamide ribonucleotide => Phosphate + N-Ribosylnicotinamide  (cytosol)
   Genes: CP012938_1_4213
   KEGG R02323; MetaNetX MNXR101970

16. Xanthosine 5'-phosphate phosphohydrolase, EC 3.1.3.5
   H2O + XMP => Phosphate + Xanthosine  (cytosol)
   Genes: CP012938_1_4213
   KEGG R02719; MetaNetX MNXR102029

17. Nicotinate D-ribonucleotide phosphohydrolase, EC 3.1.3.5
   H2O + Nicotinate ribonucleotide => Phosphate + Nicotinate D-ribonucleoside  (cytosol)
   Genes: CP012938_1_4213
   KEGG R03346; MetaNetX MNXR102027

18. 5'-ribonucleotide phosphohydrolase, EC 3.1.3.5
   H2O + 5'-Ribonucleotide => H+ + Phosphate + Ribonucleoside  (cytosol)
   Genes: CP012938_1_4213
   KEGG R07297; MetaNetX MNXR110972

19. 5'-nucleotidase (dIMP), EC 3.1.3.5
   H2O + dIMP => Phosphate + Deoxyinosine  (cytosol)
   Genes: CP012938_1_4213